blankName (saracardoso/Metabolic_Models): Pyrimidine metabolism
Organism: Homo sapiens
73 reactions and 75 genes.

1. MAR04030, EC 2.7.4.6
   ADP + CTP ⇌ ATP + CDP  (mitochondria)
   Genes: NME1-NME2 or NME3 or NME4 or NME5 or NME7 or NME6 or NME1 or NME2
   Evidence: PMID 132087
   Rhea 25240, 25237; KEGG R00570; MetaNetX MNXR101936

2. MAR04670, EC 2.7.4.6
   ADP + dCTP → ATP + dCDP  (cytosol)
   Genes: NME1-NME2 or NME3 or NME4 or NME5 or NME7 or NME6 or NME1 or NME2
   Evidence: PMID 11768308, 2546816, 2832402
   Rhea 27681, 27678; KEGG R02326; MetaNetX MNXR101939 Closed in the default model.

3. MAR04512, EC 2.7.4.14
   ADP + dCDP ⇌ ATP + dCMP  (cytosol)
   Genes: CMPK1
   Evidence: PMID 10462544, 11912132
   Rhea 25097, 25094; KEGG R01665; MetaNetX MNXR97053

4. MAR04510, EC 3.1.3.5
   dCMP + H2O → deoxycytidine + Pi  (cytosol)
   Genes: ACP3 or NT5C2 or NT5C1A or NT5C3A or NT5C or NT5E or NT5C3B or RBAK or NT5C1B or NT5M or NT5C1B-RDH14
   Evidence: PMID 11690631, 17405878, 6284244, 7999131
   KEGG R01664; MetaNetX MNXR102033 Closed in the default model.

5. MAR04513, EC 2.7.1.74
   ATP + deoxycytidine → ADP + dCMP + H+  (cytosol)
   Genes: DCK
   Evidence: PMID 12036920, 1657002, 213049, 8399394, 9342341, 9593124
   KEGG R01666; MetaNetX MNXR95433

6. MAR04514, EC 3.5.4.14
   deoxycytidine + H2O → deoxyuridine + NH3  (cytosol)
   Genes: AICDA or CDA
   KEGG R02485; MetaNetX MNXR97207

7. MAR06623, EC 2.7.1.21
   deoxyuridine + dGTP → dGDP + dUMP + H+  (cytosol)
   Genes: TK1
   Evidence: PMID 11812127
   MetaNetX MNXR103518 Closed in the default model.

8. MAR04642, EC 3.1.3.-
   dUMP + H2O → deoxyuridine + Pi  (cytosol)
   Genes: NT5C or NT5M
   KEGG R02102; MetaNetX MNXR102028 Closed in the default model.

9. MAR04644, EC 2.1.1.45
   5,10-methylene-THF + dUMP ⇌ dihydrofolate + dTMP  (cytosol)
   Genes: TYMS
   Evidence: PMID 15375535, 15992031, 34155, 3567221, 8621617
   Rhea 12107, 12104; KEGG R02101; MetaNetX MNXR104889

10. MAR04056, EC 3.1.3.5, 3.1.3.35
   dTMP + H2O → Pi + thymidine  (cytosol)
   Genes: ACP3 or NT5C2 or NT5C1A or NT5C3A or NT5C or NT5E or NT5C3B or RBAK or NT5C1B or NT5M or NT5C1B-RDH14
   Evidence: PMID 14235544, 15262124, 15990964
   Rhea 11081, 11080; KEGG R01569; MetaNetX MNXR102035

11. MAR04485, EC 2.4.2.1, 2.4.2.4
   2-deoxy-D-ribose-1-phosphate + thymine ⇌ Pi + thymidine  (cytosol)
   Genes: TYMP or PNP
   Evidence: PMID 15262124, 15990964
   KEGG R01570; MetaNetX MNXR104887

12. MAR04637, EC 2.7.4.12, 2.7.4.9
   ADP + dTDP ⇌ ATP + dTMP  (cytosol)
   Genes: DTYMK
   Evidence: PMID 8845311
   Rhea 13520, 13517; KEGG R02094; MetaNetX MNXR97804

13. MAR04675, EC 2.7.4.6
   ATP + dUDP → ADP + dUTP  (mitochondria)
   Genes: NME1-NME2 or NME3 or NME4 or NME5 or NME7 or NME6 or NME1 or NME2
   Evidence: PMID 132087
   Rhea 28583, 28582; KEGG R02331; MetaNetX MNXR101938

14. MAR04643, EC 3.6.1.23, 3.6.1.19
   dUTP + H2O → dUMP + H+ + PPi  (mitochondria)
   Genes: ITPA or DUT
   Evidence: PMID 8631816
   Rhea 10249, 10248; KEGG R02100; MetaNetX MNXR97822

15. MAR06621, EC 1.17.4.1
   dUTP + H2O + oxidized thioredoxin ⇌ thioredoxin + UTP  (mitochondria)
   Genes: (RRM2B and TXN2 and RRM1 and RRM2) or (RRM2B and TXN and RRM1 and RRM2)
   Evidence: PMID 6997299, 8483833
   KEGG R02023

16. Ribonucleoside-Diphosphate Reductase (MAR02490), EC 1.17.4.1
   thioredoxin + UTP ⇌ dUTP + H2O + oxidized thioredoxin  (mitochondria)
   Evidence: PMID 6997299, 8483833

17. MAR06615, EC 2.7.4.6
   dADP + dTTP → dATP + dTDP  (mitochondria)
   Genes: NME1-NME2 or NME3 or NME4 or NME5 or NME7 or NME6 or NME1 or NME2
   Evidence: PMID 3026468
   MetaNetX MNXR103447 Closed in the default model.

18. MAR06612, EC 2.7.4.9
   dADP + dTDP ⇌ dATP + dTMP  (mitochondria)
   Genes: DTYMK
   Evidence: PMID 8024690
   MetaNetX MNXR103446

19. MAR04484, EC 3.1.3.5, 3.1.3.35
   dTMP + H2O → Pi + thymidine  (mitochondria)
   Genes: ACP3 or NT5C2 or NT5C1A or NT5C3A or NT5C or NT5E or NT5C3B or RBAK or NT5C1B or NT5M or NT5C1B-RDH14
   Evidence: PMID 14235544, 15262124, 15990964
   Rhea 11081, 11080; KEGG R01569; MetaNetX MNXR102035 Closed in the default model.

20. DTMP Kinase in Mitochondria (MAR08274)
   ATP + dTMP → ADP + dTDP  (mitochondria)
   Genes: DTYMK
   Evidence: PMID 17403938
   Rhea 13518, 13517; MetaNetX MNXR97804

21. MAR06616, EC 2.7.4.6
   dADP + dTTP → dATP + dTDP  (nucleus)
   Genes: NME1-NME2 or NME3 or NME4 or NME5 or NME7 or NME6 or NME1 or NME2
   Evidence: PMID 3026468
   MetaNetX MNXR103447 Closed in the default model.

22. MAR03793, EC 2.6.1.40
   2-methyl-3-oxopropanoate + alanine → D-3-amino-isobutanoate + pyruvate  (mitochondria)
   Genes: AGXT2
   Evidence: PMID 5773299
   KEGG R02050; MetaNetX MNXR107287, MNXR97068 Closed in the default model.

23. MAR03931, EC 1.8.1.9
   H+ + NADPH + oxidized thioredoxin → NADP+ + thioredoxin  (cytosol)
   Genes: TXNRD2 or TXNRD3 or TXNRD1
   Evidence: PMID 10462449, 11060283, 15110392
   KEGG R02016; MetaNetX MNXR104766

24. MAR04008, EC 2.7.4.14, 2.7.4.4
   ADP + UDP ⇌ ATP + UMP  (cytosol)
   Genes: CMPK1
   Evidence: PMID 10462544, 11912132, 132087, 7581800, 8867780
   Rhea 24403, 24400; KEGG R00158; MetaNetX MNXR105118

25. MAR03970, EC 3.1.3.5
   H2O + UMP → Pi + uridine  (cytosol)
   Genes: NT5C2 or NT5C1A or NT5C3A or NT5C or NT5E or NT5C3B or NT5C1B or NT5M or NT5C1B-RDH14
   Rhea 29360, 29359; KEGG R00963; MetaNetX MNXR102032 Closed in the default model.

26. MAR03969, EC 2.7.1.48
   ITP + uridine → H+ + IDP + UMP  (cytosol)
   Genes: UCK1 or UCK2
   KEGG R00970; MetaNetX MNXR105164 Closed in the default model.

27. MAR04579, EC 2.4.2.3
   Pi + uridine ⇌ ribose-1-phosphate + uracil  (cytosol)
   Genes: UPP2 or UPP1
   Evidence: PMID 8339277
   KEGG R01876; MetaNetX MNXR103377

28. MAR04343, EC 2.4.2.9
   PRPP + uracil → PPi + UMP  (cytosol)
   Genes: UPRT
   KEGG R00966 Closed in the default model.

29. MAR04345, EC 1.3.1.2
   5,6-Dihydrouracil + NADP+ ⇌ H+ + NADPH + uracil  (cytosol)
   Genes: DPYD
   Evidence: PMID 15450176, 8429016
   Rhea 18096, 18093; KEGG R00978; MetaNetX MNXR97814

30. MAR05299, EC 2.7.1.48
   ATP + uridine → ADP + H+ + UMP  (cytosol)
   Genes: UCK1 or UCK2 or UCKL1
   Evidence: PMID 11306702, 9923963
   Rhea 16826, 16825; KEGG R00964; MetaNetX MNXR105162

31. MAR05352, EC 2.7.1.48
   dUTP + uridine → dUDP + H+ + UMP  (cytosol)
   Genes: UCK1 or UCK2 or UCKL1
   Evidence: PMID 11306702, 11494055, 64250, 9923963
   KEGG R02332; MetaNetX MNXR97823 Closed in the default model.

32. MAR04034, EC 6.3.5.5
   2 ATP + glutamine + H2O + HCO3- → 2 ADP + carbamoyl-phosphate + glutamate + 2 H+ + Pi  (cytosol)
   Genes: CAD
   Evidence: PMID 2472341, 29209, 8089153
   KEGG R00575; MetaNetX MNXR96485

33. MAR04050, EC 2.1.3.2
   H+ + N-carbamoyl-L-aspartate + Pi ⇌ aspartate + carbamoyl-phosphate  (cytosol)
   Genes: CAD
   Evidence: PMID 13319326, 29209
   KEGG R01397; MetaNetX MNXR96080

34. MAR04036, EC 4.1.1.23
   H+ + orotidine-5-phosphate → CO2 + UMP  (cytosol)
   Genes: UMPS
   Evidence: PMID 856170, 8631878, 9042911
   KEGG R00965; MetaNetX MNXR102190

35. MAR04059, EC 3.6.1.5, 3.6.1.6
   H2O + UDP → H+ + Pi + UMP  (endoplasmic reticulum)
   Genes: ENTPD2 or ENTPD1 or ENTPD3 or CANT1 or ENTPD5 or ENTPD8 or ENTPD4 or ENTPD6
   Evidence: PMID 10858452
   Rhea 64877, 64876; KEGG R00155; MetaNetX MNXR101931

36. MAR04060, EC 3.6.1.5, 3.6.1.6
   H2O + UDP → H+ + Pi + UMP  (extracellular)
   Genes: ENTPD2 or ENTPD1 or ENTPD3 or CANT1 or ENTPD5 or ENTPD8 or ENTPD4 or ENTPD6
   Evidence: PMID 10858452
   Rhea 64877, 64876; KEGG R00155; MetaNetX MNXR101931 Closed in the default model.

37. MAR04127, EC 3.6.1.8, 3.6.1.9, 3.6.1.45
   H2O + UDP-glucose → glucose-1-phosphate + 2 H+ + UMP  (cytosol)
   Genes: ENPP3 or NUDT14 or ENPP1
   Evidence: PMID 11579996, 11946484, 12429023, 12846830, 1315502, 2822037, 2848456, 3001038, 4403504, 7532398, 7860751, 8001561
   KEGG R00287; MetaNetX MNXR105070 Closed in the default model.

38. MAR04177, EC 3.1.3.5
   CMP + H2O → cytidine + Pi  (cytosol)
   Genes: ACP3 or NT5C2 or NT5C1A or NT5C3A or NT5C or NT5E or NT5C3B or RBAK or NT5C1B or NT5M or NT5C1B-RDH14
   Evidence: PMID 7479738
   Rhea 29368, 29367; KEGG R00511; MetaNetX MNXR102034 Closed in the default model.

39. MAR04182, EC 2.7.1.-
   cytidine + GTP → CMP + GDP + H+  (cytosol)
   Genes: FAM20B or FN3KRP or NOL9 or FN3K or FGGY
   Rhea 28163, 28162; KEGG R00517

40. MAR04580, EC 3.5.4.5
   cytidine + H2O → NH3 + uridine  (cytosol)
   Genes: AICDA or CDA or APOBEC4
   Evidence: PMID 17066440, 17560270, 17640070, 17672864, 18306229
   KEGG R01878; MetaNetX MNXR97039 Closed in the default model.

41. MAR04676, EC 2.7.1.48
   cytidine + dUTP → CMP + dUDP + H+  (cytosol)
   Genes: UCK1 or UCK2 or UCKL1
   Evidence: PMID 11306702, 9923963
   KEGG R02372; MetaNetX MNXR97821

42. MAR04179, EC 3.1.3.5
   CMP + H2O → cytidine + Pi  (extracellular)
   Genes: ACP3 or NT5C2 or NT5C1A or NT5C3A or NT5C or NT5E or NT5C3B or RBAK or NT5C1B or NT5M or NT5C1B-RDH14
   Evidence: PMID 7479738
   Rhea 29368, 29367; KEGG R00511; MetaNetX MNXR102034 Closed in the default model.

43. MAR04192, EC 3.6.1.5
   CTP + H2O → CDP + H+ + Pi  (extracellular)
   Genes: ENTPD1 or ENTPD3 or ENTPD8
   Evidence: PMID 15652174, 16752921, 17095758
   Rhea 29388, 29387; KEGG R00569; MetaNetX MNXR102045

44. MAR04183, EC 3.6.1.5
   CDP + H2O → CMP + H+ + Pi  (extracellular)
   Genes: ENTPD1 or ENTPD3 or ENTPD8
   Evidence: PMID 15652174, 16752921, 17095758
   Rhea 64881, 64880; KEGG R00514; MetaNetX MNXR96559 Closed in the default model.

45. MAR04210, EC 2.7.1.40
   H+ + PEP + UDP → pyruvate + UTP  (cytosol)
   Genes: PKM or PKLR
   Evidence: PMID 1009117, 7154942
   Rhea 56950, 56948; KEGG R00659; MetaNetX MNXR103372 Closed in the default model.

46. MAR06627, EC 2.7.1.40
   dTDP + H+ + PEP ⇌ dTTP + pyruvate  (cytosol)
   Genes: PKM or PKLR
   Evidence: PMID 8967971, 10585400

47. MAR06614, EC 2.7.4.6
   dADP + dTTP → dATP + dTDP  (cytosol)
   Genes: NME1-NME2 or NME3 or NME4 or NME5 or NME7 or NME6 or NME1 or NME2
   Evidence: PMID 3026468
   MetaNetX MNXR103447 Closed in the default model.

48. MAR04635, EC 2.7.4.6
   ADP + dTTP → ATP + dTDP  (cytosol)
   Genes: NME1-NME2 or NME3 or NME4 or NME5 or NME7 or NME6 or NME1 or NME2
   Evidence: PMID 132087
   Rhea 27685, 27682; KEGG R02093; MetaNetX MNXR101937 Closed in the default model.

49. MAR04006, EC 2.7.4.6
   ADP + UTP → ATP + UDP  (cytosol)
   Genes: NME1-NME2 or NME3 or NME4 or NME5 or NME7 or NME6 or NME1 or NME2
   Evidence: PMID 132087
   Rhea 25101, 25098; KEGG R00156; MetaNetX MNXR101935 Closed in the default model.

50. MAR04032, EC 6.3.4.2
   ATP + NH3 + UTP → ADP + CTP + H+ + Pi  (cytosol)
   Genes: CTPS2 or CTPS1
   Evidence: PMID 10064135, 7695960, 8365402, 932036
   KEGG R00571; MetaNetX MNXR96944 Closed in the default model.

51. MAR04028, EC 2.7.4.6
   ADP + CTP → ATP + CDP  (cytosol)
   Genes: NME1-NME2 or NME3 or NME4 or NME5 or NME7 or NME6 or NME1 or NME2
   Evidence: PMID 132087
   Rhea 25240, 25237; KEGG R00570; MetaNetX MNXR101936 Closed in the default model.

52. MAR04194, EC 6.3.4.2
   ATP + glutamine + H2O + UTP → ADP + CTP + glutamate + 2 H+ + Pi  (cytosol)
   Genes: CTPS2 or CTPS1
   Evidence: PMID 16820675, 932036
   KEGG R00573; MetaNetX MNXR96945 Closed in the default model.

53. MAR04211, EC 3.6.1.19
   H2O + UTP → H+ + PPi + UMP  (extracellular)
   Genes: ITPA
   Evidence: PMID 15652174, 16752921, 17095758
   Rhea 29396, 29395; KEGG R00662; MetaNetX MNXR102055

54. MAR04346, EC 3.5.2.2
   5,6-Dihydrouracil + H2O → 3-ureidopropionate + H+  (cytosol)
   Genes: DPYSL2 or DPYSL3 or DPYS
   Evidence: PMID 2827580
   KEGG R02269; MetaNetX MNXR97432 Closed in the default model.

55. MAR04470, EC 1.3.1.2
   H+ + NADH + thymine → dihydrothymine + NAD+  (cytosol)
   Genes: DPYD
   Evidence: PMID 1260500, 8615641
   KEGG R01414; MetaNetX MNXR105323

56. MAR04736, EC 3.5.2.2
   dihydrothymine + H2O → 3-ureidoisobutyrate + H+  (cytosol)
   Genes: DPYS
   Evidence: PMID 17065093
   KEGG R03055; MetaNetX MNXR107917, MNXR97433 Closed in the default model.

57. MAR04819, EC 3.5.1.6
   3-ureidoisobutyrate + H+ + H2O → CO2 + D-3-amino-isobutanoate + NH3  (cytosol)
   Genes: UPB1
   Evidence: PMID 10542323, 3678231
   KEGG R04666; MetaNetX MNXR109033, MNXR96346 Closed in the default model.

58. Beta-Ureidopropionase (D-3-Amino-Isobutanoate Forming) (MAR00096), EC 3.5.1.6
   3-ureidoisobutyrate + 2 H+ + H2O → CO2 + D-3-amino-isobutanoate + NH4+  (cytosol)
   Genes: UPB1
   Evidence: PMID 11508704, 5773299
   MetaNetX MNXR96346 Closed in the default model.

59. MAR04471, EC 1.3.1.2
   H+ + NADH + thymine → dihydrothymine + NAD+  (mitochondria)
   Genes: DPYD
   Evidence: PMID 1260500, 8615641
   KEGG R01414; MetaNetX MNXR105323

60. MAR04472, EC 1.3.1.2
   H+ + NADPH + thymine → dihydrothymine + NADP+  (cytosol)
   Genes: DPYD
   Evidence: PMID 15450176
   KEGG R01415; MetaNetX MNXR106979, MNXR97815

61. MAR04577, EC 2.4.2.10
   orotidine-5-phosphate + PPi ⇌ orotate + PRPP  (cytosol)
   Genes: UMPS
   Evidence: PMID 6338005
   KEGG R01870; MetaNetX MNXR102231

62. MAR04575, EC 1.3.5.2, 1.3.1.14
   (S)-dihydroorotate [cytosol] + ubiquinone [mitochondria] ⇌ orotate [cytosol] + ubiquinol [mitochondria]
   Genes: DHODH
   Evidence: PMID 184741, 199900, 216313, 2540819, 3733756, 6186531, 7196415, 8925840, 9179295
   KEGG R01869; MetaNetX MNXR97423, MNXR97424

63. MAR04608, EC 3.5.2.3
   (S)-dihydroorotate + H2O ⇌ H+ + N-carbamoyl-L-aspartate  (cytosol)
   Genes: CAD
   Evidence: PMID 2903106, 4831620
   Rhea 24299, 24296; KEGG R01993; MetaNetX MNXR97428

64. MAR04672, EC 3.5.4.13
   dCTP + H2O → dUTP + NH3  (cytosol)
   KEGG R02325 Closed in the default model.

65. MAR04673, EC 2.7.4.6
   ADP + dUTP → ATP + dUDP  (cytosol)
   Genes: NME1-NME2 or NME3 or NME4 or NME5 or NME7 or NME6 or NME1 or NME2
   Evidence: PMID 132087
   Rhea 28585, 28582; KEGG R02331; MetaNetX MNXR101938 Closed in the default model.

66. DUTP Diphosphatase (MAR11398)
   dUTP + H2O → dUMP + H+ + PPi  (cytosol)
   Rhea 10249, 10248; MetaNetX MNXR97822 Closed in the default model.

67. MAR06622, EC 1.17.4.1
   thioredoxin + UTP → dUTP + H2O + oxidized thioredoxin  (nucleus)
   Genes: (RRM2B and TXN2 and RRM1 and RRM2) or (RRM2B and TXN and RRM1 and RRM2)
   Evidence: PMID 6997299, 8483833
   KEGG R02023

68. MAR06624, EC 2.7.1.21
   deoxyuridine + dGTP → dGDP + dUMP + H+  (mitochondria)
   Genes: TK2
   Evidence: PMID 11812127
   MetaNetX MNXR103518 Closed in the default model.

69. MAR08072
   2-deoxy-D-ribose-1-phosphate + H2O → deoxyribose + Pi  (cytosol)
   MetaNetX MNXR94795 Closed in the default model.

70. MAR08637
   cytosine + H2O → NH3 + uracil  (cytosol)
   KEGG R00974; MetaNetX MNXR96928

71. 2-Deoxyguanosine 5-Triphosphate Pyrophosphohydrolase (MAR02120), EC 3.6.1.19
   H2O + dGTP ⇌ H+ + PPi + dGMP  (extracellular)
   Genes: ITPA
   Evidence: PMID 15652174, 16752921, 17095758
   Rhea 28365, 28362; MetaNetX MNXR102049

72. DTTP Nucleotidohydrolase (MAR02125), EC 3.6.1.39
   H2O + dTTP → H+ + Pi + dTDP  (extracellular)
   Genes: ENTPD1 or ENTPD3 or ENTPD8
   Evidence: PMID 1320895, 6097526, 6297538
   Rhea 19016, 19013; MetaNetX MNXR102048 Closed in the default model.

73. DTDP Diphosphohydrolase (MAR02124), EC 3.6.1.5
   H2O + dTDP → H+ + Pi + dTMP  (extracellular)
   Genes: ENTPD1 or ENTPD3 or ENTPD8
   Evidence: PMID 15652174, 16752921, 17095758
   Rhea 64963, 64960; MetaNetX MNXR97807 Closed in the default model.